EMBL GEMs Paenibacillus tuaregi Marseille P2472, a genome-scale metabolic model of Paenibacillus tuaregi Marseille P2472: subsystems with one or two reactions
The model file names no subsystems; reactions are grouped by the subsystem or pathway that their identifiers have in BiGG, VMH, KEGG or MetaCyc, so a group may be only a fragment of its pathway.

- Acyl carrier protein + H2O => Apoprotein + H+ + Pantetheine 4'-phosphate in the cytosol. [acyl-carrier-protein] phosphodiesterase (EC 3.1.4.14), encoded by WP_068619071.1 or WP_068619801.1.
Subsystem: Vitamins & Cofactor Biosynthesis

- ATP + CoA + Propionate (n-C3:0) => AMP + Propanoyl-CoA + Diphosphate in the cytosol. Acetyl-CoA synthase (propionate) (EC 6.2.1.17), encoded by WP_068616719.1.
Subsystem: Propanoate metabolism

- DAMP + DATP <=> 2 DADP in the cytosol. Adenylate kinase (d form), encoded by WP_068620383.1.
- ATP + H+ + Sulfate => Adenosine 5'-phosphosulfate + Diphosphate in the cytosol. Sulfate adenylyltransferase (EC 2.7.7.4), encoded by WP_068620353.1.
Subsystem: Nucleotides

- 5-amino-1-(5-phospho-D-ribosyl)imidazole + H2O => 4-Amino-5-hydroxymethyl-2-methylpyrimidine + Glycolaldehyde + 0.5 O2 + Phosphate in the cytosol. 4 amino 5 hydroxymethyl 2 methylpyrimidine synthetase, encoded by WP_068613448.1.
Subsystem: Coenzymes and prosthetic groups

- 5-amino-1-(5-phospho-D-ribosyl)imidazole + ATP + CO2 + H2O => 5-amino-1-(5-phospho-D-ribosyl)imidazole-4-carboxylate + ADP + 2 H+ + Phosphate in the cytosol. Phosphoribosylaminoimidazole carboxylase  ATP dependent, encoded by WP_068614389.1 and WP_068614392.1.
Subsystem: Purine metabolism (De novo)

- D-Glyceraldehyde + H+ + NADPH => Glycerol + NADP+ in the cytosol. Alcohol dehydrogenase  glycerol  NADP (EC 1.1.1.72), encoded by WP_068617767.1 or WP_068617973.1.
- ATP + Dihydroxyacetone => ADP + Dihydroxyacetone phosphate + H+ in the cytosol. Dihydroxyacetone kinase (EC 2.7.1.29), encoded by WP_068615259.1 or WP_068617337.1.
Subsystem: Glycerolipid metabolism

- Allantoin [extracellular space] + H+ [extracellular space] <=> Allantoin [cytosol] + H+ [cytosol]. Allantoin transport in via proton symport, no gene assigned.
- ATP + IDP => ADP + ITP in the cytosol. Nucleoside diphosphate kinase  ATPIDP (EC 2.7.4.6), encoded by WP_068617097.1 or WP_068619756.1.
Subsystem: Purine metabolism

- Adenosine 5'-phosphosulfate + Reduced thioredoxin => AMP + 2 H+ + Sulfite + Oxidized thioredoxin in the cytosol. Adenosine 5'-phosphosulfate reductase; (EC 1.8.4.10), encoded by WP_068620354.1.
- Reduced FMN + O2 + Taurine => Aminoacetaldehyde + FMN + H+ + H2O + Sulfite in the cytosol. FMNH2 dependent monooxygenase, encoded by WP_068619828.1.
Subsystem: Sulfur metabolism

- Betaine aldehyde + H2O + NADP+ => Glycine betaine + 2 H+ + NADPH in the cytosol. Betaine-aldehyde dehydrogenase (EC 1.2.1.8), no gene assigned.
- H2O + Choline sulfate => Choline + H+ + Sulfate in the cytosol. CHOLINE-SULFATASE-RXN (EC 3.1.6.6), encoded by WP_068619731.1.
Subsystem: Alternate Carbon and Nitrogen source, Amines and Polyamines Metabolism

- Choline + NAD+ => Betaine aldehyde + H+ + NADH in the cytosol. Choline dehydrogenase (EC 1.1.1.1), encoded by WP_068620291.1.
- D-Alanine + H2O + O2 => Hydrogen peroxide + Ammonium + Pyruvate in the cytosol. D amino acid oxidase (EC 1.4.3.3), encoded by WP_068617470.1.
Subsystem: Other Amino Acid Metabolism

- 2 H2O + Cyanophycin (multi-Larginyl-poli [L--aspartic acid]) polimer (n+2) => L-Arginine + L-Aspartate + Cyanophycin (multi-Larginyl-poli [L--aspartic acid]) polimer (n) in the cytosol. Cyanophycinase, encoded by WP_068613653.1.
- L-Arginine + L-Aspartate + 2 ATP + Cyanophycin (multi-Larginyl-poli [L--aspartic acid]) polimer (n) => 2 ADP + 2 H+ + 2 Phosphate + Cyanophycin (multi-Larginyl-poli [L--aspartic acid]) polimer (n+2) in the cytosol. Cyanophycin sinthetase, encoded by WP_082926754.1.
Subsystem: cyanophycin metabolism

- 2-Dehydro-3-deoxy-D-gluconate [extracellular space] + H+ [extracellular space] <=> 2-Dehydro-3-deoxy-D-gluconate [cytosol] + H+ [cytosol]. 2-dehydro-3-deoxy-D-gluconate transport via proton symport, reversible, no gene assigned.
- H+ [extracellular space] + D-Sorbitol [extracellular space] => H+ [cytosol] + D-Sorbitol [cytosol]. D sorbitol transport in via proton symport, no gene assigned.
Subsystem: Secondary transporters

- Dihydroneopterin => Glycolaldehyde + 2 Amino 4 hydroxy 6 hydroxymethyl 7 8 dihydropteridine in the cytosol. Dihydroneopterin aldolase, encoded by WP_068621770.1.
- 4-Aminobenzoate + 2 Amino 4 hydroxy 6 hydroxymethyl 7 8 dihydropteridine => Dihydropteroate + H2O in the cytosol. Dihydropteroate synthase, encoded by WP_082927165.1.
Subsystem: Folate biosynthesis

- (S)-Dihydroorotate + Menaquinone 6 <=> Orotate + Menaquinol 6 in the cytosol. DHORD3 (EC 1.3.3.1), encoded by WP_068619681.1.
Subsystem: UTP/CTP de novo Synthesis

- D-Fructose 1-phosphate <=> Dihydroxyacetone phosphate + D-Glyceraldehyde in the cytosol. D Fructose 1 phosphate D glyceraldehyde 3 phosphate lyase (EC 4.1.2.13), encoded by WP_068612849.1.
- NAD+ + D-Sorbitol => D-Fructose + H+ + NADH in the cytosol. D sorbitol dehydrogenase  D fructose producing (EC 1.1.1.15), encoded by WP_068617670.1 or WP_068617809.1.
Subsystem: Fructose and mannose metabolism

- Formate + NAD+ => CO2 + NADH in the cytosol. Formate dehydrogenase (EC 1.2.1.2), encoded by (WP_068616008.1 and WP_068616010.1) or (WP_068616010.1 and WP_082927021.1).
Subsystem: Methane metabolism

- O2 + Ethanesulfonate + Flavin mononucleotide reduced => Acetaldehyde + FMN + H+ + H2O + Sulfite in the cytosol. FMN dependent monooxygenase  ethanesulfonate, no gene assigned.
- 4 H+ + 3 NADPH + Sulfite => 3 H2O + Hydrogen sulfide + 3 NADP+ in the cytosol. Sulfite reductase  NADPH2 (EC 1.8.1.2), encoded by WP_068618516.1 or WP_068618518.1.
Subsystem: Phosphate and sulfur

- NADP+ + Reduced ferredoxin <=> H+ + NADPH + Oxidized ferredoxin in the cytosol. FRDO (EC 1.18.1.2), no gene assigned.
Subsystem: Respiratory chain

- 5,6,7,8-Tetrahydrofolate + S Aminomethyldihydrolipoylprotein => 5,10-Methylenetetrahydrofolate + Ammonium + Dihydrolipolprotein in the cytosol. Glycine cleavage complex (EC 2.1.2.10), no gene assigned.
Subsystem: One carbon pool by folate

- H+ + NADPH + Succinic semialdehyde <=> Gamma-hydroxybutyrate + NADP+ in the cytosol. Gamma-hydroxybutyrate dehydrogenase (NADPH) (EC 1.1.1.-, 1.1.1.), encoded by WP_068615452.1.
- Myo-Inositol + NAD+ => H+ + NADH + 2-Inosose in the cytosol. Inositol 2-dehydrogenase (EC 1.1.1.18), encoded by WP_068613336.1 or WP_068615856.1 or WP_068618950.1.
Subsystem: Central Metabolism

- 3 H2O + Beta-1,3/1,4-glucan (Barley, n=4, Glc beta1->3,4 Glc) => 4 D-Glucose in the cytosol. Glucan hydrolysis by beta-1,4- and beta-1,3 glucosidase, encoded by WP_068613260.1 or WP_068617954.1 or WP_068622072.1.
- 5 H2O + Beta-1,3/1,4-glucan (Barley, n=6, Glc beta1->3,4 Glc) => 6 D-Glucose in the cytosol. Glucan hydrolysis by beta-1,4- and beta-1,3 glucosidase, encoded by WP_068613260.1 or WP_068617954.1 or WP_068622072.1.
Subsystem: Glucan Metabolism

- Glycine + H2O + O2 => Glyoxylate + Hydrogen peroxide + Ammonium in the cytosol. Glycine oxidase (EC 1.4.3.19, 1.4.3.3), encoded by WP_068617470.1.
- Glyoxylate + H2O + O2 => H+ + Hydrogen peroxide + Oxalate in the cytosol. Glyoxylate dehydrogenase (EC 1.2.3.5), encoded by WP_068622548.1.
Subsystem: Glyoxylate and dicarboxylate metabolism

- Glyoxylate + H+ + NADH => Glycolate + NAD+ in the cytosol. Glycolate dehydrogenase (NAD) (EC 1.1.1.79), encoded by WP_068615452.1 or WP_068615516.1.
- Glyoxylate + H+ + NADPH => Glycolate + NADP+ in the cytosol. Glycolate dehydrogenase (NADP) (EC 1.1.1.79), encoded by WP_068615516.1.
Subsystem: Glyoxylate Metabolism

- (R)-S-Lactoylglutathione <=> Reduced glutathione + Methylglyoxal in the cytosol. Glyoxalase I; Ni-dependent (EC 4.4.1.5), encoded by WP_068615556.1.
Subsystem: Calvin cycle/Pentose phosphate pathway

- 2 Reduced glutathione + Hydrogen peroxide => Oxidized glutathione + 2 H2O in the cytosol. Glutathione peridoxase (EC 1.11.1.9), encoded by WP_068615696.1 or WP_068618695.1.
Subsystem: Glutathione metabolism

- 2 H+ + NADH + Hydroxylamine => H2O + NAD+ + Ammonium in the cytosol. Hydroxylamine reductase (EC 1.7.99.1), encoded by WP_068617347.1 or WP_068621946.1.
- Nitrate + Reduced thioredoxin => H2O + Nitrite + Oxidized thioredoxin in the cytosol. NTRARz, encoded by WP_068615587.1.
Subsystem: Nitrite metabolism

- Acetyl-CoA + 20 H+ + 7 Malonyl-CoA + 14 NADPH => 7 CO2 + 8 CoA + 6 H2O + Hexadecanoate (n-C16:0) + 14 NADP+ in the cytosol. B-ketoacyl synthetase (palmitate, n-C16:0) (EC 2.3.1.85), encoded by WP_068619438.1 and WP_082926942.1.
Subsystem: Fatty acid elongation

- H2O + Laminaribiose => 2 D-Glucose in the cytosol. Laminaribiase, encoded by WP_068613260.1 or WP_068622072.1.
- 14 H2O + Laminarin (n=30 repeat units, beta -1,3 glc) => 15 Laminaribiose in the extracellular space. Laminarinase (extracellular), encoded by WP_068617954.1.
Subsystem: Laminarine Metabolism

- D-Glucose 6-phosphate => 1D-myo-Inositol 1-phosphate in the cytosol. Myo Inositol 1 phosphate synthase (EC 5.5.1.4), no gene assigned.
Subsystem: Inositol phosphate metabolism

- H+ + Nicotinate + 5-Phospho-alpha-D-ribose 1-diphosphate => Nicotinate D-ribonucleotide + Diphosphate in the cytosol. NAPRTase (EC 2.4.2.11), encoded by WP_068619174.1.
Subsystem: Nicotinate and nicotinamide metabolism

- ATP + H2O => ADP + H+ + Phosphate in the cytosol. Nucleoside-triphosphatase (ATP) (EC 3.6.4.9), encoded by WP_068616196.1 or WP_068616780.1 or WP_068618409.1 or WP_068621747.1.
- ATP + H2O => ADP + H+ + Phosphate in the cytosol. ATP maintenance requirement (EC 3.6.1.15, 3.6.1.3, 3.6.1.5), spontaneous (no gene).
Subsystem: Biomass and maintenance functions

- 5 H+ + Nitrite + 2 Ferredoxin (reduced form 4:2) => H2O + 2 Ferredoxin (oxidized form 4:2) + Hydroxylamine in the cytosol. Nitrite Reductase (hydroxylamine forming), no gene assigned.
Subsystem: Nitrate Reduction Pathway

- H+ + Oxalate => CO2 + Formate in the cytosol. Oxalate decarboxylase (EC 4.1.1.2), encoded by WP_068614608.1.
Subsystem: Photorespiration/Glyoxylate Degredation

- H+ + Pyruvate + Lipoamide => CO2 + S-Acetyldihydrolipoamide in the cytosol. Pyruvate dehydrogenase (lipoamide) (EC 1.2.4.1), encoded by WP_068621347.1.
- CoA + S-Acetyldihydrolipoamide <=> Acetyl-CoA + Dihydrolipoamide in the cytosol. Pyruvate dehydrogenase (dihydrolipoamide) reversible (EC 2.3.1.12), no gene assigned.
Subsystem: Gluconeogenesis

- ATP + Diphosphate => ADP + Inorganic triphosphate in the cytosol. Polyphosphate kinase, encoded by WP_068615943.1 or WP_068619486.1.
- ATP + Phosphate => ADP + Diphosphate in the cytosol. Polyphosphate kinase, encoded by WP_068619486.1.
Subsystem: Respiration

- 399 H2O + Pullulan (n=1200 repeat units, alpha-1,4 and alph-1,6 bounds) => 400 Maltotriose in the extracellular space. Pullulane hydrolysis by alpha-1,6 pullulanase and ?, encoded by WP_068613710.1.
Subsystem: Starch metabolism

- ATP [cytosol] + H2O [cytosol] + Raffinose [extracellular space] => ADP [cytosol] + H+ [cytosol] + Phosphate [cytosol] + Raffinose [cytosol]. Raffinose transport via ABC system (import), no gene assigned.
Subsystem: ATP-driven transport

- H2O + Raffinose => D-Fructose + Melibiose in the cytosol. Raffinose hydrolyzing enzyme (EC 3.2.1.26), encoded by WP_068614976.1 or WP_068615495.1 or WP_068615622.1.
Subsystem: Raffinose Metabolism

- H2O + Raffinose => D-Fructose + Melibiose in the periplasm. Raffinose hydrolase (EC 3.2.1.26), encoded by WP_068615495.1 or WP_068615622.1.
Subsystem: Alternate Carbon source

- ATP + D-Ribulose => ADP + H+ + D-Ribulose 5-phosphate in the cytosol. RBK Dr (EC 2.7.1.16, 2.7.1.47), encoded by WP_068619057.1.
Subsystem: Pentose and glucuronate interconversions

- D-Fructose 6-phosphate + UDPglucose => H+ + Sucrose 6-phosphate + UDP in the cytosol. Sucrose phosphate synthase (EC 2.4.1.14), encoded by WP_068620029.1.
Subsystem: Glycogen and sucrose metabolism

- Succinate [cytosol] + Fumarate [extracellular space] <=> Fumarate [cytosol] + Succinate [extracellular space]. Succinate:fumarate antiporter, encoded by WP_068618017.1.
Subsystem: FUM transport

- DTDP-L-rhamnose + NADP+ <=> DTDP-4-dehydro-6-deoxy-L-mannose + H+ + NADPH in the cytosol. DTDP-4-dehydrorhamnose reductase (EC 1.1.1.133), encoded by WP_068622001.1.
Subsystem: Lipopolysaccharide biosynthesis

- Hydrogen peroxide + Reduced thioredoxin => 2 H2O + Oxidized thioredoxin in the cytosol. Hydrogen peroxide reductase (thioredoxin) (EC 1.11.1.16), encoded by (WP_068613080.1 and WP_068614354.1) or (WP_068614354.1 and WP_068618454.1) or (WP_068614354.1 and WP_068620092.1) or (WP_068615587.1 and WP_068620121.1).
Subsystem: Cofactor and Prosthetic Group Metabolism

- 2-Oxoglutarate + L-Tryptophan <=> L-Glutamate + Indolepyruvate in the cytosol. Tryptophan transaminase (EC 2.6.1.27), encoded by WP_068613771.1 or WP_068614717.1 or WP_068621565.1 or WP_068622040.1 or WP_082926765.1.
Subsystem: Tryptophan metabolism

- H2O + UDP-N-acetyl-D-glucosamine => N-Acetyl-D-mannosamine + H+ + UDP in the cytosol. UDP-N-acetyl-D-glucosamine 2-epimerase (Hydrolysis) (EC 5.1.3.7), encoded by WP_068619741.1 or WP_068620039.1 or WP_068622544.1.
Subsystem: Aminosugar metabolism